One subsystem of AGORA2 Salmonella enterica subsp enterica serovar Newport str CVM 21554, a genome-scale metabolic model of Salmonella enterica subsp enterica serovar Newport str CVM 21554, version 2.01: 18 reactions and 21 genes.

1. aspartate kinase, irreversible
   L-aspartate + ATP => 4-Phospho-L-aspartate + ADP  (cytosol)
   Genes: 858308.3.2284.peg or 858308.3.2729.peg or 858308.3.4278.peg

2. aspartate-semialdehyde dehydrogenase, EC 1.2.1.11
   L-Aspartate 4-semialdehyde + Nicotinamide adenine dinucleotide phosphate + hydrogenphosphate <=> 4-Phospho-L-aspartate + proton + Nicotinamide adenine dinucleotide phosphate - reduced  (cytosol)
   Genes: 858308.3.1436_2.peg

3. Choline sulfate sulfohydrolase, EC 3.1.6.6
   Choline sulfate + Water => Choline + proton + sulfate  (cytosol)
   Genes: SEEN554_12980

4. homoserine dehydrogenase (NADH), EC 1.1.1.3
   L-homoserine + Nicotinamide adenine dinucleotide <=> L-Aspartate 4-semialdehyde + proton + Nicotinamide adenine dinucleotide - reduced  (cytosol)
   Genes: 858308.3.2284_1.peg or 858308.3.4278_1.peg

5. homoserine dehydrogenase (NADPH), EC 1.1.1.3
   L-homoserine + Nicotinamide adenine dinucleotide phosphate <=> L-Aspartate 4-semialdehyde + proton + Nicotinamide adenine dinucleotide phosphate - reduced  (cytosol)
   Genes: 858308.3.2284.peg or 858308.3.4278.peg

6. homoserine kinase, EC 2.7.1.39
   ATP + L-homoserine => ADP + proton + O-phosphonato-L-homoserine(2-)  (cytosol)
   Genes: 858308.3.4279_6.peg

7. Threonine Synthase, EC 4.2.3.1
   Water + O-phosphonato-L-homoserine(2-) => hydrogenphosphate + L-threonine  (cytosol)
   Genes: 858308.3.4280.peg

8. Threonine aldolase
   L-threonine => Acetaldehyde + Glycine  (cytosol)
   Genes: 858308.3.3726.peg

9. glycine-cleavage complex, EC 1.4.4.2
   Glycine + proton + Lipoylprotein => S-Aminomethyldihydrolipoylprotein + Carbon dioxide  (cytosol)
   Genes: SEEN554_21030

10. glycine cleavage complex, EC 2.1.2.10
   S-Aminomethyldihydrolipoylprotein + 5,6,7,8-Tetrahydrofolate => Dihydrolipolprotein + 5,10-Methylenetetrahydrofolate + Ammonium  (cytosol)
   Genes: SEEN554_21020 and unknown gene

11. glycine-cleavage complex, EC 1.8.1.4
   Dihydrolipolprotein + Nicotinamide adenine dinucleotide => proton + Lipoylprotein + Nicotinamide adenine dinucleotide - reduced  (cytosol)
   Genes: unknown gene and SEEN554_21030

12. Glycine Hydroxymethyltransferase, Reversible, EC 2.1.2.1
   L-serine + 5,6,7,8-Tetrahydrofolate <=> Glycine + Water + 5,10-Methylenetetrahydrofolate  (cytosol)
   Genes: 858308.3.3527.peg

13. glycine C-acetyltransferase, EC 2.3.1.29
   Acetyl-CoA + Glycine <=> L-2-amino-3-oxobutanoic acid + Coenzyme A  (cytosol)
   Genes: 858308.3.870_4.peg

14. L-threonine dehydrogenase, EC 1.1.1.103
   Nicotinamide adenine dinucleotide + L-threonine => L-2-amino-3-oxobutanoic acid + proton + Nicotinamide adenine dinucleotide - reduced  (cytosol)
   Genes: 858308.3.869.peg

15. L-Threonine Deaminase, EC 4.3.1.19
   L-threonine => 2-Oxobutanoate + Ammonium  (cytosol)
   Genes: 858308.3.3901_2.peg or 858308.3.4619_3.peg

16. 3-Phospho-D-glycerateNAD+ 2-oxidoreductase, EC 1.1.1.95
   3-Phospho-D-glycerate + Nicotinamide adenine dinucleotide <=> 3-phosphonatooxypyruvate(3-) + proton + Nicotinamide adenine dinucleotide - reduced  (cytosol)

17. Phosphoserine Transaminase, EC 2.6.1.52
   3-phosphonatooxypyruvate(3-) + L-glutamate => 2-Oxoglutarate + O-Phospho-L-serine  (cytosol)
   Genes: 858308.3.2568_2.peg

18. Phosphoserine Phosphatase (L-Serine), EC 3.1.3.3
   Water + O-Phospho-L-serine => hydrogenphosphate + L-serine  (cytosol)
   Genes: 858308.3.2516_4.peg or 858308.3.4254_4.peg or 858308.3.4255_4.peg

Genes: 858308.3.1436_2.peg, 858308.3.2284.peg, 858308.3.2729.peg, 858308.3.4278.peg, SEEN554_12980, SEEN554_21030, SEEN554_21020, 858308.3.3527.peg, 858308.3.870_4.peg, 858308.3.2284_1.peg, 858308.3.4278_1.peg, 858308.3.4279_6.peg, 858308.3.2568_2.peg, 858308.3.2516_4.peg, 858308.3.4254_4.peg, 858308.3.4255_4.peg, 858308.3.3726.peg, 858308.3.869.peg, 858308.3.3901_2.peg, 858308.3.4619_3.peg, 858308.3.4280.peg

Subsystem: Glycine, serine, alanine, and threonine metabolism